One subsystem of Path2Models BMID000000141931, a genome-scale metabolic model of Gallionella capsiferriformans (strain ES-2): 18 reactions and 25 genes.
The model assigns no subsystems; reactions are grouped by the KEGG pathway of their KEGG reaction, so a group may be only a fragment of its pathway. Arrows are two-way because the pipeline did not curate directions.

1. D-glycero-beta-D-manno-heptose-7-phosphate aldose-ketose-isomerase, EC 5.3.1.28
   sedoheptulose 7-phosphate(2-) <-> D-glycero-beta-D-manno-heptose 7-phosphate  (intracellular)
   Genes: Galf_2894
   KEGG R05645

2. D-glycero-beta-D-manno-heptose 1,7-bisphosphate 7-phosphohydrolase, EC 3.1.3.82
   D-glycero-beta-D-manno-heptose 1,7-bisphosphate + H2O <-> D-glycero-beta-D-manno-heptose 1-phosphate + phosphate  (intracellular)
   Genes: Galf_2099 or MetaCyc_GHXI_2154_MONOMER
   KEGG R05647

3. ATP:D-glycero-beta-D-manno-heptose 1-phosphate adenylyltransferase, EC 2.7.7.70
   H(+) + D-glycero-beta-D-manno-heptose 1-phosphate + ATP <-> diphosphate(3-) + ADP-D-glycero-D-manno-heptose(2-)  (intracellular)
   Genes: MetaCyc_GHXI_1177_MONOMER
   KEGG R05644

4. ADP-D-glycero-D-manno-heptose 6-epimerase, EC 5.1.3.20
   ADP-D-glycero-D-manno-heptose(2-) <-> ADP-L-glycero-beta-D-manno-heptose  (intracellular)
   Genes: Galf_1152 or MetaCyc_GHXI_1178_MONOMER
   KEGG R05176

5. CTP:3-deoxy-D-manno-octulosonate cytidylyltransferase, EC 2.7.7.38
   H(+) + diphosphate(3-) + CMP-3-deoxy-D-manno-octulosonate <-> CTP(3-) + 3-deoxy-D-manno-octulosonate  (intracellular)
   Genes: Galf_0658 or MetaCyc_GHXI_678_MONOMER
   KEGG R03351

6. 3-Deoxy-D-manno-octulosonate-8-phosphate 8-phosphohydrolase, EC 3.1.3.45
   phosphate + 3-deoxy-D-manno-octulosonate <-> 8-phosphonato-3-deoxy-D-manno-oct-2-ulosonate(3-) + H2O  (intracellular)
   Genes: Galf_0276 or MetaCyc_GHXI_287_MONOMER
   KEGG R03350

7. phosphoenolpyruvate:D-arabinose-5-phosphate C-(1-carboxyvinyl)transferase (phosphate-hydrolysing, 2-carboxy-2-oxoethyl-forming), EC 2.5.1.55, 4.1.2.16
   D-arabinose 5-phosphate + H2O + phosphoenolpyruvate <-> 8-phosphonato-3-deoxy-D-manno-oct-2-ulosonate(3-) + phosphate  (intracellular)
   Genes: Galf_2206 or MetaCyc_GHXI_2262_MONOMER
   KEGG R03254

8. R05146, EC 2.3.1.-
   (KDO)2-(lauroyl)-lipid IVA + holo-[acyl-carrier protein] <-> a dodecanoyl-[acp] + (KDO)2-lipid IVA  (intracellular)
   Genes: Galf_2641 or Galf_2642
   KEGG R05146

9. CMP-3-deoxy-D-manno-oct-2-ulosonate:(KDO)-lipid IVA 3-deoxy-D-manno-oct-2-ulosonate transferase, EC 2.4.99.13
   H(+) + CMP + (KDO)2-lipid IVA <-> (KDO)-lipid IVA + CMP-3-deoxy-D-manno-octulosonate  (intracellular)
   Genes: Galf_2811
   KEGG R05074, R06285

10. CMP-3-deoxy-D-manno-oct-2-ulosonate:lipid IVA 3-deoxy-D-manno-oct-2-ulosonate transferase, EC 2.4.99.12
   H(+) + (KDO)-lipid IVA + CMP <-> lipid IVA(4-) + CMP-3-deoxy-D-manno-octulosonate  (intracellular)
   Genes: Galf_2811
   KEGG R04658

11. ATP:2,3,2',3'-tetrakis(3-hydroxytetradecanoyl)-D-glucosaminyl-beta-D-1,6-glucosaminyl-alpha-phosphate 4-O'-phosphotransferase, EC 2.7.1.130
   H(+) + lipid IVA(4-) + ADP <-> lipid A disaccharide + ATP  (intracellular)
   Genes: Galf_0660 or MetaCyc_GHXI_680_MONOMER
   KEGG R04657

12. UDP-2,3-bis(3-hydroxytetradecanoyl)glucosamine:2,3-bis-(3-hydroxytetradecanoyl)-alpha-D-glucosaminyl-1-phosphate 2,3-bis(3-hydroxytetradecanoyl)-glucosaminyltransferase, EC 2.4.1.182
   H(+) + lipid A disaccharide + UDP <-> UDP-2,3-bis(3-hydroxytetradecanoyl)-D-glucosamine(2-) + lipid X(2-)  (intracellular)
   Genes: Galf_1780 or MetaCyc_GHXI_1831_MONOMER
   KEGG R04606

13. UDP-2,3-bis[(3R)-3-hydroxymyristoyl]-alpha-D-glucosamine 2,3-bis[(3R)-3-hydroxymyristoyl]-beta-D-glucosaminyl 1-phosphate phosphohydrolase, EC 3.6.1.54
   2 H(+) + lipid X(2-) + UMP(2-) <-> UDP-2,3-bis(3-hydroxytetradecanoyl)-D-glucosamine(2-) + H2O  (intracellular)
   Genes: Galf_2333 or MetaCyc_GHXI_2390_MONOMER
   KEGG R04549

14. (3R)-3-hydroxymyristoyl-[acyl-carrier protein]:UDP-3-O-[(3R)-3-hydroxymyristoyl]-alpha-D-glucosamine N-acetyltransferase, EC 2.3.1.191
   UDP-2,3-bis(3-hydroxytetradecanoyl)-D-glucosamine(2-) + holo-[acyl-carrier protein] <-> (3R)-3-Hydroxytetradecanoyl-[acyl-carrier protein] + UDP-3-O-[(3R)-3-hydroxytetradecanoyl]-D-glucosamine(1-)  (intracellular)
   Genes: Galf_1783
   KEGG R04550

15. (R)-3-Hydroxytetradecanoly-[acyl-carrier-protein]:UDP-N-acetyl-glucosamine 3-O-(3-hydroxytetradecanoyl)transferase, EC 2.3.1.129
   UDP-3-O-[(3R)-3-hydroxytetradecanoyl]-N-acetyl-alpha-D-glucosamine + holo-[acyl-carrier protein] <-> (3R)-3-Hydroxytetradecanoyl-[acyl-carrier protein] + UDP-N-acetyl-alpha-D-glucosamine(2-)  (intracellular)
   Genes: Galf_1781
   KEGG R04567

16. UDP-3-O-[(3R)-3-hydroxymyristoyl]-N-acetylglucosamine amidohydrolase, EC 3.5.1.108
   H2O + UDP-3-O-[(3R)-3-hydroxytetradecanoyl]-N-acetyl-alpha-D-glucosamine <-> UDP-3-O-[(3R)-3-hydroxytetradecanoyl]-D-glucosamine(1-) + acetate  (intracellular)
   Genes: Galf_0341 or MetaCyc_GHXI_353_MONOMER
   KEGG R04587

17. D-glycero-alpha-D-manno-heptose 1,7-bisphosphate 7-phosphohydrolase, EC 3.1.3.83
   H2O + D-glycero-alpha-D-manno-heptose 1,7-bisphosphate <-> D-glycero-alpha-D-manno-heptose 1-phosphate + phosphate  (intracellular)
   Genes: Galf_2099
   KEGG R09771

18. D-glycero-alpha-D-manno-heptose 7-phosphate aldose-ketose-isomerase, EC 5.3.1.28
   sedoheptulose 7-phosphate(2-) <-> D-glycero-alpha-D-manno-heptose 7-phosphate  (intracellular)
   Genes: Galf_2894
   KEGG R09769

Subsystem: Lipopolysaccharide biosynthesis